Phenylalanine metabolism in Streptococcus pneumoniae GA44500
Subsystem of AGORA2 Streptococcus pneumoniae GA44500, a genome-scale metabolic model of Streptococcus pneumoniae GA44500, version 2.01. It holds 11 reactions and 12 genes.

reaction | equation | compartment | EC | gene rule | PMID
DDPA: 3-deoxy-D-arabino-heptulosonate 7-phosphate synthetase | D-Erythrose 4-phosphate + Water + Phosphoenolpyruvate => 2-Dehydro-3-deoxy-D-arabino-heptonate 7-phosphate + hydrogenphosphate | cytosol | 4.1.2.15 | unknown gene and (SPAR85_RS12175 or SPAR85_RS12180) and unknown gene | -
DHQS: 3-dehydroquinate synthase | 2-Dehydro-3-deoxy-D-arabino-heptonate 7-phosphate => 3-Dehydroquinate + hydrogenphosphate | cytosol | 4.2.3.4 | SPAR85_RS10440 | -
DHQTi: 3-dehydroquinate dehydratase, irreversible | 3-Dehydroquinate => 3-Dehydroshikimate + Water | cytosol | 4.2.1.10 | SPAR85_RS10450 | -
SHK3Dr: shikimate dehydrogenase | 3-Dehydroshikimate + proton + Nicotinamide adenine dinucleotide phosphate - reduced <=> Nicotinamide adenine dinucleotide phosphate + Shikimate | cytosol | 1.1.1.25 | SPAR85_RS10445 | -
SHKK: shikimate kinase | ATP + Shikimate => ADP + proton + Shikimate 5-phosphate | cytosol | 2.7.1.71 | 760826.3.1419_1.peg | -
PSCVT: 3-phosphoshikimate 1-carboxyvinyltransferase | Phosphoenolpyruvate + Shikimate 5-phosphate <=> 5-O-(1-Carboxyvinyl)-3-phosphoshikimate + hydrogenphosphate | cytosol | 2.5.1.19 | 760826.3.1420_6.peg | -
CHORS: chorismate synthase | 5-O-(1-Carboxyvinyl)-3-phosphoshikimate => chorismate + hydrogenphosphate | cytosol | 4.2.3.5 | 760826.3.1423_9.peg | -
CHORM: chorismate mutase | chorismate => Prephenate | cytosol | 5.4.99.5 | 760826.3.1364_10.peg | -
LARGNAT: L-arogenate:2-oxoglutarate aminotransferase | L-Arogenate + Oxaloacetate <=> L-aspartate + Prephenate | cytosol | 2.6.1.57 | 760826.3.119_18.peg or 760826.3.1600_21.peg | -
PPNDH: prephenate dehydratase | proton + Prephenate => Carbon dioxide + Water + keto-phenylpyruvate | cytosol | 4.2.1.51 | 760826.3.1418_13.peg | -
PHETA1: Phenylalanine Transaminase | 2-Oxoglutarate + L-phenylalanine <=> L-glutamate + keto-phenylpyruvate | cytosol | 2.6.1.1, 2.6.1.42, 2.6.1.5, 2.6.1.57, 2.6.1.58, 2.6.1.9 | 760826.3.119_18.peg or 760826.3.1600_21.peg | -

Genes: 760826.3.1364_10.peg, 760826.3.1423_9.peg, SPAR85_RS12175, SPAR85_RS12180, SPAR85_RS10440, SPAR85_RS10450, 760826.3.119_18.peg, 760826.3.1600_21.peg, 760826.3.1418_13.peg, 760826.3.1420_6.peg, SPAR85_RS10445, 760826.3.1419_1.peg